(R)- and (S)-3-hydroxybutanoate biosynthesis (engineered) in an organism or community that the file does not name
Subsystem of agita_genomic (mishakula-group/Dechloromonas_agitata_GSM), a genome-scale metabolic model of an organism or community that the file does not name. It holds 47 reactions and 8 genes.

1. Acetyl-CoA:acetyl-CoA C-acetyltransferase, EC 2.3.1.9, 2.3.1.16
   2 Acetyl-CoA-c0 <-> CoA-c0 + Acetoacetyl-CoA-c0  (cytosol)
   Genes: NZ_KI912532_1_2087574_2088746 or NZ_KI912532_1_2268105_2269373 or NZ_KI912532_1_2276265_2277458 or NZ_KI912532_1_265185_263995 or NZ_KI912532_1_784448_785629

2. (R)-3-Hydroxybutanoyl-CoA:NADP+ oxidoreductase, EC 1.1.1.36
   H+-c0 + NADPH-c0 + Acetoacetyl-CoA-c0 -> NADP-c0 + (R)-3-Hydroxybutanoyl-CoA  (cytosol)
   Genes: NZ_KI912532_1_2270378_2272243

3. (3R)-3-Hydroxyacyl-CoA:NADP+ oxidoreductase, EC 1.1.1.36
   NADP-c0 + (R)-3-Hydroxyacyl-CoA <-> H+-c0 + NADPH-c0 + 3-Oxoacyl-CoA-c0  (cytosol)
   Genes: NZ_KI912532_1_2270378_2272243

4. Acyl-CoA:acetyl-CoA C-acyltransferase, EC 2.3.1.16
   Acetyl-CoA-c0 + Acyl-CoA-c0 <-> CoA-c0 + 3-Oxoacyl-CoA-c0  (cytosol)
   Genes: NZ_KI912532_1_2268105_2269373

5. (3S)-3-Hydroxyacyl-CoA:NAD+ oxidoreductase, EC 1.1.1.35
   NAD-c0 + (S)-3-Hydroxyacyl-CoA-c0 <-> H+-c0 + NADH-c0 + 3-Oxoacyl-CoA-c0  (cytosol)
   Genes: NZ_KI912532_1_2270363_2272231

6. (S)-3-Hydroxyhexadecanoyl-CoA:NAD+ oxidoreductase, EC 1.1.1.35
   NAD-c0 + (S)-3-Hydroxyhexadecanoyl-CoA-c0 <-> H+-c0 + NADH-c0 + 3-Oxopalmitoyl-CoA-c0  (cytosol)
   Genes: NZ_KI912532_1_2270363_2272231

7. myristoyl-CoA:acetylCoA C-myristoyltransferase, EC 2.3.1.16
   Acetyl-CoA-c0 + Myristoyl-CoA-c0 <-> CoA-c0 + 3-Oxopalmitoyl-CoA-c0  (cytosol)
   Genes: NZ_KI912532_1_2268105_2269373

8. Succinyl-CoA:acetyl-CoA C-acyltransferase, EC 2.3.1.16
   CoA-c0 + 3-Oxoadipyl-CoA-c0 -> Acetyl-CoA-c0 + Succinyl-CoA-c0  (cytosol)
   Genes: NZ_KI912532_1_2268105_2269373

9. acetyl-CoA:propanoyl-CoA 2-C-acetyltransferase, EC 2.3.1.16
   Acetyl-CoA-c0 + Propionyl-CoA-c0 <-> CoA-c0 + 2-Methylacetoacetyl-CoA-c0  (cytosol)
   Genes: NZ_KI912532_1_2268105_2269373

10. butanoyl-CoA:acetyl-CoA C-butanoyltransferase, EC 2.3.1.16
   Acetyl-CoA-c0 + Butyryl-CoA-c0 <-> CoA-c0 + 3-Oxohexanoyl-CoA-c0  (cytosol)
   Genes: NZ_KI912532_1_2268105_2269373

11. (S)-hydroxyhexanoyl-CoA:NAD+ oxidoreductase, EC 1.1.1.35
   NAD-c0 + (S)-Hydroxyhexanoyl-CoA-c0 <-> H+-c0 + NADH-c0 + 3-Oxohexanoyl-CoA-c0  (cytosol)
   Genes: NZ_KI912532_1_2270363_2272231

12. (3R)-3-Hydroxyacyl-CoA:NADP+ oxidoreductase, EC 1.1.1.36
   H+-c0 + NADPH-c0 + 3-Oxohexanoyl-CoA-c0 <-> NADP-c0 + (R)-Hydroxyhexanoyl-CoA-c0  (cytosol)
   Genes: NZ_KI912532_1_2270378_2272243

13. (3R)-3-Hydroxyacyl-CoA:NADP+ oxidoreductase, EC 1.1.1.36
   H+-c0 + NADPH-c0 + 3-Oxodecanoyl-CoA-c0 <-> NADP-c0 + (R)-Hydroxydecanoyl-CoA-c0  (cytosol)
   Genes: NZ_KI912532_1_2270378_2272243

14. (R)-Hydroxyacyl-CoA:NADP oxidoreductase, EC 1.1.1.36
   H+-c0 + NADPH-c0 + 3-Oxododecanoyl-CoA-c0 <-> NADP-c0 + (R)-3-Hydroxydodecanoyl-CoA-c0  (cytosol)
   Genes: NZ_KI912532_1_2270378_2272243

15. (3R)-3-Hydroxyacyl-CoA:NADP+ oxidoreductase, EC 1.1.1.36
   H+-c0 + NADPH-c0 + 3-Oxotetradecanoyl-CoA-c0 <-> NADP-c0 + (R)-3-hydroxytetradecanoyl-coa-c0  (cytosol)
   Genes: NZ_KI912532_1_2270378_2272243

16. (3R)-3-Hydroxyacyl-CoA:NADP+ oxidoreductase, EC 1.1.1.36
   H+-c0 + NADPH-c0 + 3-Oxooctanoyl-CoA-c0 <-> NADP-c0 + (R)-Hydroxyoctanoyl-CoA-c0  (cytosol)
   Genes: NZ_KI912532_1_2270378_2272243

17. (S)-3-hydroxydodecanoyl-CoA:NAD+ oxidoreductase, EC 1.1.1.35
   NAD-c0 + (S)-3-Hydroxydodecanoyl-CoA-c0 <-> H+-c0 + NADH-c0 + 3-Oxododecanoyl-CoA-c0  (cytosol)
   Genes: NZ_KI912532_1_2270363_2272231

18. Decanoyl-CoA:acetyl-CoA C-acyltransferase, EC 2.3.1.16
   Acetyl-CoA-c0 + Decanoyl-CoA-c0 <-> CoA-c0 + 3-Oxododecanoyl-CoA-c0  (cytosol)
   Genes: NZ_KI912532_1_2268105_2269373

19. Octanoyl-CoA:acetyl-CoA C-acyltransferase, EC 2.3.1.16
   Acetyl-CoA-c0 + Octanoyl-CoA-c0 <-> CoA-c0 + 3-Oxodecanoyl-CoA-c0  (cytosol)
   Genes: NZ_KI912532_1_2268105_2269373

20. (S)-hydroxydecanoyl-CoA:NAD+ oxidoreductase, EC 1.1.1.35
   NAD-c0 + (S)-Hydroxydecanoyl-CoA-c0 <-> H+-c0 + NADH-c0 + 3-Oxodecanoyl-CoA-c0  (cytosol)
   Genes: NZ_KI912532_1_2270363_2272231

21. (S)-hydroxyoctanoyl-CoA:NAD+ oxidoreductase, EC 1.1.1.35
   NAD-c0 + (S)-Hydroxyoctanoyl-CoA-c0 <-> H+-c0 + NADH-c0 + 3-Oxooctanoyl-CoA-c0  (cytosol)
   Genes: NZ_KI912532_1_2270363_2272231

22. Hexanoyl-CoA:acetyl-CoA C-acyltransferase, EC 2.3.1.16
   Acetyl-CoA-c0 + Hexanoyl-CoA <-> CoA-c0 + 3-Oxooctanoyl-CoA-c0  (cytosol)
   Genes: NZ_KI912532_1_2268105_2269373

23. rxn03796, EC 2.3.1.16
   CoA-c0 + Benzoyl acetyl-CoA <-> H+-c0 + Acetyl-CoA-c0 + Benzoyl-CoA-c0  (cytosol)
   Genes: NZ_KI912532_1_2268105_2269373

24. Lauroyl-CoA:acetyl-CoA C-acyltransferase, EC 2.3.1.16
   Acetyl-CoA-c0 + Lauroyl-CoA-c0 <-> CoA-c0 + 3-Oxotetradecanoyl-CoA-c0  (cytosol)
   Genes: NZ_KI912532_1_2268105_2269373

25. (S)-3-Hydroxytetradecanoyl-CoA:NAD+ oxidoreductase, EC 1.1.1.35
   H+-c0 + NADH-c0 + 3-Oxotetradecanoyl-CoA-c0 -> NAD-c0 + (S)-3-Hydroxytetradecanoyl-CoA-c0  (cytosol)
   Genes: NZ_KI912532_1_2270363_2272231

26. (S)-3-Hydroxybutanoyl-CoA:NAD+ oxidoreductase, EC 1.1.1.35
   NAD-c0 + (S)-3-Hydroxybutyryl-CoA-c0 -> H+-c0 + NADH-c0 + Acetoacetyl-CoA-c0  (cytosol)
   Genes: NZ_KI912532_1_2270363_2272231 Closed in the default model.

27. (S)-3-Hydroxybutanoyl-CoA:NADP+ oxidoreductase, EC 1.1.1.36
   2 H+-c0 + NADPH-c0 + Acetoacetyl-CoA-c0 -> NADP-c0 + 3-Hydroxybutanoyl-CoA  (cytosol)
   Genes: NZ_KI912532_1_2270378_2272243 or NZ_KI912532_1_268510_267038

28. 3_Hydroxybutyryl_CoA_reductase, EC 1.1.1.36
   NAD-c0 + M_3_Hydroxybutyryl_CoA <-> 2 H+-c0 + NADH-c0 + Acetoacetyl-CoA-c0  (cytosol)
   Genes: NZ_KI912532_1_2270378_2272243

29. 3alpha,7alpha,24-trihydroxy-5beta-cholestanoyl-CoA:NAD+ oxidoreductase, EC 1.1.1.35
   NAD-c0 + 3alpha,7alpha,24-Trihydroxy-5beta-cholestanoyl-CoA <-> H+-c0 + NADH-c0 + 3alpha,7alpha-Dihydroxy-5beta-24-oxocholestanoyl-CoA  (cytosol)
   Genes: NZ_KI912532_1_2270363_2272231

30. 3alpha,7alpha,12alpha,24-tetrahydroxy-5beta-cholestanoyl-CoA:NAD+ oxidoreductase, EC 1.1.1.35
   NAD-c0 + 3alpha,7alpha,12alpha,24-Tetrahydroxy-5beta-cholestanoyl-CoA-c0 <-> H+-c0 + NADH-c0 + 3alpha,7alpha,12alpha-Trihydroxy-5beta-24-oxocholestanoyl-CoA  (cytosol)
   Genes: NZ_KI912532_1_2270363_2272231

31. 3alpha,7alpha,12alpha,24-tetrahydroxy-5beta-cholestanoyl-CoA:NAD+ oxidoreductase, EC 1.1.1.35
   NAD-c0 + (24R,25R)-3alpha,7alpha,12alpha,24-Tetrahydroxy-5beta-cholestan-26- oyl-CoA <-> H+-c0 + NADH-c0 + 3alpha,7alpha,12alpha-Trihydroxy-5beta-24-oxocholestanoyl-CoA  (cytosol)
   Genes: NZ_KI912532_1_2270363_2272231

32. (3S)-3-Hydroxyacyl-CoA:NAD+ oxidoreductase, EC 1.1.1.35
   NAD-c0 + (Hydroxymethylphenyl)succinyl-CoA-c0 <-> H+-c0 + NADH-c0 + Benzoylsuccinyl-CoA  (cytosol)
   Genes: NZ_KI912532_1_2270363_2272231

33. (S)-3-hydroxyacyl-CoA:NAD+ oxidoreductase, EC 1.1.1.35
   H+-c0 + NADH-c0 + 3-Oxoadipyl-CoA-c0 -> NAD-c0 + (3S)-3-Hydroxyadipyl-CoA-c0  (cytosol)
   Genes: NZ_KI912532_1_2270363_2272231

34. rxn07680, EC 1.1.1.35
   NAD-c0 + 3-Hydroxy-OPC8-CoA <-> H+-c0 + NADH-c0 + 3-Oxo-OPC8-CoA  (cytosol)
   Genes: NZ_KI912532_1_2270363_2272231

35. rxn07681, EC 2.3.1.16
   Acetyl-CoA-c0 + OPC6-CoA <-> CoA-c0 + 3-Oxo-OPC8-CoA  (cytosol)
   Genes: NZ_KI912532_1_2268105_2269373

36. rxn07685, EC 2.3.1.16
   Acetyl-CoA-c0 + OPC4-CoA <-> CoA-c0 + 3-Oxo-OPC6-CoA  (cytosol)
   Genes: NZ_KI912532_1_2268105_2269373

37. rxn07689, EC 2.3.1.16
   Acetyl-CoA-c0 + (+)-7-Isojasmonic acid CoA <-> CoA-c0 + 3-Oxo-OPC4-CoA  (cytosol)
   Genes: NZ_KI912532_1_2268105_2269373

38. rxn07727, EC 2.3.1.16
   Acetyl-CoA-c0 + (4Z,7Z,10Z,13Z,16Z,19Z)-Docosahexaenoyl-CoA <-> CoA-c0 + (6Z,9Z,12Z,15Z,18Z,21Z)-3-Oxotetracosahexa-6,9,12,15,18,21-enoyl-CoA  (cytosol)
   Genes: NZ_KI912532_1_2268105_2269373

39. rxn07743, EC 2.3.1.16
   Acetyl-CoA-c0 + (4Z,7Z,10Z,13Z,16Z)-Docosapentaenoyl-CoA <-> CoA-c0 + (6Z,9Z,12Z,15Z,18Z)-3-Oxotetracosapenta-6,9,12,15,18-enoyl-CoA  (cytosol)
   Genes: NZ_KI912532_1_2268105_2269373

40. 7-methyl-3-oxo-6-octenoyl-CoA:acetyl-CoA C-acyltransferase, EC 2.3.1.16
   CoA-c0 + 7-Methyl-3-oxo-6-octenoyl-CoA <-> Acetyl-CoA-c0 + 5-Methylhex-4-enoyl-CoA  (cytosol)
   Genes: NZ_KI912532_1_2268105_2269373

41. 3-methylcrotonyl-CoA:acetyl-CoA C-acyltransferase, EC 2.3.1.16
   CoA-c0 + 5-Methyl-3-oxo-4-hexenoyl-CoA <-> H+-c0 + Acetyl-CoA-c0 + Dimethylacryloyl-CoA-c0  (cytosol)
   Genes: NZ_KI912532_1_2268105_2269373

42. rxn07684, EC 1.1.1.35
   NAD-c0 + 3-Hydroxy-OPC6-CoA <-> H+-c0 + NADH-c0 + 3-Oxo-OPC6-CoA  (cytosol)
   Genes: NZ_KI912532_1_2270363_2272231

43. rxn07688, EC 1.1.1.35
   NAD-c0 + 3-Hydroxy-OPC4-CoA <-> H+-c0 + NADH-c0 + 3-Oxo-OPC4-CoA  (cytosol)
   Genes: NZ_KI912532_1_2270363_2272231

44. 3-hydroxy-5-methylhex-4-enoyl-CoA:NAD+ oxidoreductase, EC 1.1.1.35
   NAD-c0 + 3-Hydroxy-5-methylhex-4-enoyl-CoA <-> H+-c0 + NADH-c0 + 5-Methyl-3-oxo-4-hexenoyl-CoA  (cytosol)
   Genes: NZ_KI912532_1_2270363_2272231

45. 3-Hydroxy-2-methylpropanoate:NAD+ oxidoreductase, EC 1.1.1.35
   NAD-c0 + (2R)-3-hydroxy-2-methylpropanoate <-> H+-c0 + NADH-c0 + (S)-Methylmalonate semialdehyde-c0  (cytosol)
   Genes: NZ_KI912532_1_2270363_2272231

46. 3-ketoacyl-CoA thiolase, EC 2.3.1.16
   CoA-c0 + 3-Oxostearoyl-CoA-c0 -> H+-c0 + Acetyl-CoA-c0 + Palmitoyl-CoA-c0  (cytosol)
   Genes: NZ_KI912532_1_2268105_2269373

47. 3-hydroxyacyl-CoA dehydrogenase (3-oxooctadecanoyl-CoA), EC 1.1.1.35
   NAD-c0 + (S)-3-Hydroxyoctadecanoyl-CoA-c0 -> H+-c0 + NADH-c0 + 3-Oxostearoyl-CoA-c0  (cytosol)
   Genes: NZ_KI912532_1_2270363_2272231